Pathway: Biosynthesis of secondary metabolites - Zymomonas mobilis subsp. mobilis NCIMB 11163 (part 1 of 2)
KEGG pathway zmn01110
Organism: Zymomonas mobilis subsp. mobilis NCIMB 11163 (Prokaryotes > Bacteria > Alphaproteobacteria > Zymomonas)
Projected from a reference pathway through KEGG orthologs, so not all of it need apply to this organism.
Class: Pathway map

Valine/isoleucine biosynthesis, pyruvate => valine / 2-oxobutanoate => isoleucine (module M00019, complete in this genome)
(1) Pyruvate <=> (S)-2-Acetolactate. (S)-2-Acetolactate + CO2 <=> 2 Pyruvate (R00226, EC 2.2.1.6). Catalysed by acetolactate synthase I/II/III large subunit: Za10_0187, Za10_0580; acetolactate synthase I/III small subunit: Za10_0186.
(2) (S)-2-Acetolactate <=> 3-Hydroxy-3-methyl-2-oxobutanoic acid (R05071, EC 1.1.1.86). Catalysed by ketol-acid reductoisomerase: Za10_0185.
(3) 3-Hydroxy-3-methyl-2-oxobutanoic acid <=> (R)-2,3-Dihydroxy-3-methylbutanoate. (R)-2,3-Dihydroxy-3-methylbutanoate + NADP+ <=> 3-Hydroxy-3-methyl-2-oxobutanoic acid + NADPH + H+ (R04440, EC 1.1.1.86). Catalysed by ketol-acid reductoisomerase: Za10_0185.
- Alternative to steps 2-3: (S)-2-Acetolactate => (R)-2,3-Dihydroxy-3-methylbutanoate. (R)-2,3-Dihydroxy-3-methylbutanoate + NADP+ <=> (S)-2-Acetolactate + NADPH + H+ (R04439, EC 1.1.1.86). Catalysed by ketol-acid reductoisomerase: Za10_0185.
(4) (R)-2,3-Dihydroxy-3-methylbutanoate <=> 3-Methyl-2-oxobutanoic acid. (R)-2,3-Dihydroxy-3-methylbutanoate <=> 3-Methyl-2-oxobutanoic acid + H2O (R04441, EC 4.2.1.9). Catalysed by dihydroxy-acid dehydratase: Za10_1440.
(5) 3-Methyl-2-oxobutanoic acid <=> L-Valine. L-Valine + 2-Oxoglutarate <=> 3-Methyl-2-oxobutanoic acid + L-Glutamate (R01214, EC 2.6.1.42). Catalysed by branched-chain amino acid aminotransferase: Za10_0386, Za10_1084.
(6) New starting compound: 2-Oxobutanoate <=> (S)-2-Aceto-2-hydroxybutanoate. Pyruvate + 2-Oxobutanoate <=> (S)-2-Aceto-2-hydroxybutanoate + CO2 (R08648, EC 2.2.1.6). Catalysed by acetolactate synthase I/II/III large subunit: Za10_0187, Za10_0580; acetolactate synthase I/III small subunit: Za10_0186.
(7) (S)-2-Aceto-2-hydroxybutanoate <=> (R)-3-Hydroxy-3-methyl-2-oxopentanoate (R05069, EC 1.1.1.86). Catalysed by ketol-acid reductoisomerase: Za10_0185.
(8) (R)-3-Hydroxy-3-methyl-2-oxopentanoate <=> (R)-2,3-Dihydroxy-3-methylpentanoate. (R)-2,3-Dihydroxy-3-methylpentanoate + NADP+ <=> (R)-3-Hydroxy-3-methyl-2-oxopentanoate + NADPH + H+ (R05068, EC 1.1.1.86). Catalysed by ketol-acid reductoisomerase: Za10_0185.
(9) (R)-2,3-Dihydroxy-3-methylpentanoate <=> (S)-3-Methyl-2-oxopentanoic acid. (R)-2,3-Dihydroxy-3-methylpentanoate <=> (S)-3-Methyl-2-oxopentanoic acid + H2O (R05070, EC 4.2.1.9). Catalysed by dihydroxy-acid dehydratase: Za10_1440.
(10) (S)-3-Methyl-2-oxopentanoic acid <=> L-Isoleucine. L-Isoleucine + 2-Oxoglutarate <=> (S)-3-Methyl-2-oxopentanoic acid + L-Glutamate (R02199, EC 2.6.1.42). Catalysed by branched-chain amino acid aminotransferase: Za10_0386, Za10_1084.

Histidine biosynthesis, PRPP => histidine (module M00026, complete in this genome)
(1) 5-Phospho-alpha-D-ribose 1-diphosphate <=> 1-(5-Phospho-D-ribosyl)-ATP. 1-(5-Phospho-D-ribosyl)-ATP + Diphosphate <=> ATP + 5-Phospho-alpha-D-ribose 1-diphosphate (R01071, EC 2.4.2.17). Catalysed by ATP phosphoribosyltransferase: Za10_1656; ATP phosphoribosyltransferase regulatory subunit: Za10_1533.
(2) 1-(5-Phospho-D-ribosyl)-ATP <=> Phosphoribosyl-AMP. 1-(5-Phospho-D-ribosyl)-ATP + H2O <=> Phosphoribosyl-AMP + Diphosphate (R04035, EC 3.6.1.31). Catalysed by phosphoribosyl-ATP pyrophosphohydrolase: Za10_1702.
(3) Phosphoribosyl-AMP <=> 5-(5-Phospho-D-ribosylaminoformimino)-1-(5-phosphoribosyl)-imidazole-4-carboxamide. Phosphoribosyl-AMP + H2O <=> 5-(5-Phospho-D-ribosylaminoformimino)-1-(5-phosphoribosyl)-imidazole-4-carboxamide (R04037, EC 3.5.4.19). Catalysed by phosphoribosyl-AMP cyclohydrolase: Za10_0151.
(4) 5-(5-Phospho-D-ribosylaminoformimino)-1-(5-phosphoribosyl)-imidazole-4-carboxamide <=> N-(5'-Phospho-D-1'-ribulosylformimino)-5-amino-1-(5''-phospho-D-ribosyl)-4-imidazolecarboxamide (R04640, EC 5.3.1.16). Catalysed by phosphoribosylformimino-5-aminoimidazole carboxamide ribotide isomerase: Za10_1700.
(5) N-(5'-Phospho-D-1'-ribulosylformimino)-5-amino-1-(5''-phospho-D-ribosyl)-4-imidazolecarboxamide <=> D-erythro-1-(Imidazol-4-yl)glycerol 3-phosphate. N-(5'-Phospho-D-1'-ribulosylformimino)-5-amino-1-(5''-phospho-D-ribosyl)-4-imidazolecarboxamide + L-Glutamine <=> D-erythro-1-(Imidazol-4-yl)glycerol 3-phosphate + 1-(5'-Phosphoribosyl)-5-amino-4-imidazolecarboxamide + L-Glutamate (R04558, EC 4.3.2.10). Catalysed by imidazole glycerol-phosphate synthase subunit HisF: Za10_1701; imidazole glycerol-phosphate synthase subunit HisH: Za10_1699.
(6) D-erythro-1-(Imidazol-4-yl)glycerol 3-phosphate <=> 3-(Imidazol-4-yl)-2-oxopropyl phosphate. D-erythro-1-(Imidazol-4-yl)glycerol 3-phosphate <=> 3-(Imidazol-4-yl)-2-oxopropyl phosphate + H2O (R03457, EC 4.2.1.19). Catalysed by imidazoleglycerol-phosphate dehydratase: Za10_1698.
(7) 3-(Imidazol-4-yl)-2-oxopropyl phosphate <=> L-Histidinol phosphate. L-Histidinol phosphate + 2-Oxoglutarate <=> 3-(Imidazol-4-yl)-2-oxopropyl phosphate + L-Glutamate (R03243, EC 2.6.1.9). Catalysed by histidinol-phosphate aminotransferase: Za10_0693, Za10_0825, Za10_1175.
(8) L-Histidinol phosphate <=> L-Histidinol. L-Histidinol phosphate + H2O <=> L-Histidinol + Orthophosphate (R03013, EC 3.1.3.15). Catalysed by histidinol-phosphatase: Za10_1684.
(9) L-Histidinol <=> L-Histidinal. L-Histidinol + NAD+ <=> L-Histidinal + NADH + H+ (R03012, EC 1.1.1.23). Catalysed by histidinol dehydrogenase: Za10_1655.
(10) L-Histidinal <=> L-Histidine. L-Histidinal + H2O + NAD+ <=> L-Histidine + NADH + H+ (R01163, EC 1.1.1.23). Catalysed by histidinol dehydrogenase: Za10_1655.

Shikimate pathway, phosphoenolpyruvate + erythrose-4P => chorismate (module M00022, complete in this genome)
(1) Phosphoenolpyruvate + D-Erythrose 4-phosphate <=> 2-Dehydro-3-deoxy-D-arabino-heptonate 7-phosphate. Phosphoenolpyruvate + D-Erythrose 4-phosphate + H2O <=> 2-Dehydro-3-deoxy-D-arabino-heptonate 7-phosphate + Orthophosphate (R01826, EC 2.5.1.54). Catalysed by 3-deoxy-7-phosphoheptulonate synthase: Za10_1023.
(2) 2-Dehydro-3-deoxy-D-arabino-heptonate 7-phosphate <=> 3-Dehydroquinate. 2-Dehydro-3-deoxy-D-arabino-heptonate 7-phosphate <=> 3-Dehydroquinate + Orthophosphate (R03083, EC 4.2.3.4). Catalysed by 3-dehydroquinate synthase: Za10_0664.
(3) 3-Dehydroquinate <=> 3-Dehydroshikimate. 3-Dehydroquinate <=> 3-Dehydroshikimate + H2O (R03084, EC 4.2.1.10). Catalysed by 3-dehydroquinate dehydratase II: Za10_0537.
(4) 3-Dehydroshikimate <=> Shikimate. Shikimate + NADP+ <=> 3-Dehydroshikimate + NADPH + H+ (R02413, EC 1.1.1.25). Catalysed by shikimate dehydrogenase: Za10_1136.
(5) Shikimate <=> Shikimate 3-phosphate. ATP + Shikimate <=> ADP + Shikimate 3-phosphate (R02412, EC 2.7.1.71). Catalysed by shikimate kinase: Za10_0663.
(6) Shikimate 3-phosphate <=> 5-O-(1-Carboxyvinyl)-3-phosphoshikimate. Phosphoenolpyruvate + Shikimate 3-phosphate <=> Orthophosphate + 5-O-(1-Carboxyvinyl)-3-phosphoshikimate (R03460, EC 2.5.1.19). Catalysed by 3-phosphoshikimate 1-carboxyvinyltransferase: Za10_1437.
(7) 5-O-(1-Carboxyvinyl)-3-phosphoshikimate <=> Chorismate. 5-O-(1-Carboxyvinyl)-3-phosphoshikimate <=> Chorismate + Orthophosphate (R01714, EC 4.2.3.5). Catalysed by chorismate synthase: Za10_1526.

Tryptophan biosynthesis, chorismate => tryptophan (module M00023, complete in this genome)
(1) Chorismate <=> Anthranilate. Chorismate + Ammonia <=> Anthranilate + Pyruvate + H2O (R00985, EC 4.1.3.27). Catalysed by anthranilate synthase component I: Za10_0785; anthranilate synthase component II: Za10_1009. Alternatively: Chorismate + L-Glutamine <=> Anthranilate + Pyruvate + L-Glutamate (R00986, EC 4.1.3.27). Catalysed by anthranilate synthase component I: Za10_0785; anthranilate synthase component II: Za10_1009.
(2) Anthranilate <=> N-(5-Phospho-D-ribosyl)anthranilate. N-(5-Phospho-D-ribosyl)anthranilate + Diphosphate <=> Anthranilate + 5-Phospho-alpha-D-ribose 1-diphosphate (R01073, EC 2.4.2.18). Catalysed by anthranilate phosphoribosyltransferase: Za10_1010.
(3) N-(5-Phospho-D-ribosyl)anthranilate <=> 1-(2-Carboxyphenylamino)-1-deoxy-D-ribulose 5-phosphate (R03509, EC 5.3.1.24). Catalysed by phosphoribosylanthranilate isomerase: Za10_0671.
(4) 1-(2-Carboxyphenylamino)-1-deoxy-D-ribulose 5-phosphate <=> Indoleglycerol phosphate. 1-(2-Carboxyphenylamino)-1-deoxy-D-ribulose 5-phosphate <=> Indoleglycerol phosphate + CO2 + H2O (R03508, EC 4.1.1.48). Catalysed by indole-3-glycerol phosphate synthase: Za10_0708.
(5) Indoleglycerol phosphate <=> L-Tryptophan. L-Serine + Indoleglycerol phosphate <=> L-Tryptophan + D-Glyceraldehyde 3-phosphate + H2O (R02722, EC 4.2.1.20). Catalysed by tryptophan synthase alpha chain: Za10_0673; tryptophan synthase beta chain: Za10_0672.

Threonine biosynthesis, aspartate => homoserine => threonine (module M00018, complete in this genome)
(1) L-Aspartate <=> 4-Phospho-L-aspartate. ATP + L-Aspartate <=> ADP + 4-Phospho-L-aspartate (R00480, EC 2.7.2.4). Catalysed by aspartate kinase: Za10_1564.
(2) 4-Phospho-L-aspartate <=> L-Aspartate 4-semialdehyde. L-Aspartate 4-semialdehyde + Orthophosphate + NADP+ <=> 4-Phospho-L-aspartate + NADPH + H+ (R02291, EC 1.2.1.11). Catalysed by aspartate-semialdehyde dehydrogenase: Za10_1780.
(3) L-Aspartate 4-semialdehyde <=> L-Homoserine. L-Homoserine + NAD+ <=> L-Aspartate 4-semialdehyde + NADH + H+ (R01773, EC 1.1.1.3). Catalysed by homoserine dehydrogenase: Za10_0771. Alternatively: L-Homoserine + NADP+ <=> L-Aspartate 4-semialdehyde + NADPH + H+ (R01775, EC 1.1.1.3). Catalysed by homoserine dehydrogenase: Za10_0771.
(4) L-Homoserine <=> O-Phospho-L-homoserine. ATP + L-Homoserine <=> ADP + O-Phospho-L-homoserine (R01771, EC 2.7.1.39). Catalysed by homoserine kinase type II: Za10_1614.
(5) O-Phospho-L-homoserine <=> L-Threonine. O-Phospho-L-homoserine + H2O <=> L-Threonine + Orthophosphate (R01466, EC 4.2.3.1). Catalysed by threonine synthase: Za10_1251.

Leucine biosynthesis, 2-oxoisovalerate => 2-oxoisocaproate (module M00432, complete in this genome)
(1) 3-Methyl-2-oxobutanoic acid + Acetyl-CoA <=> alpha-Isopropylmalate. alpha-Isopropylmalate + CoA <=> Acetyl-CoA + 3-Methyl-2-oxobutanoic acid + H2O (R01213, EC 2.3.3.13). Catalysed by 2-isopropylmalate synthase: Za10_0395.
(2) alpha-Isopropylmalate <=> (2R,3S)-3-Isopropylmalate. alpha-Isopropylmalate <=> 2-Isopropylmaleate + H2O (R03968, EC 4.2.1.33). Catalysed by 3-isopropylmalate/(R)-2-methylmalate dehydratase large subunit: Za10_1094; 3-isopropylmalate/(R)-2-methylmalate dehydratase small subunit: Za10_1093. Then: (2R,3S)-3-Isopropylmalate <=> 2-Isopropylmaleate + H2O (R04001, EC 4.2.1.33). Catalysed by 3-isopropylmalate/(R)-2-methylmalate dehydratase large subunit: Za10_1094; 3-isopropylmalate/(R)-2-methylmalate dehydratase small subunit: Za10_1093.
(3) (2R,3S)-3-Isopropylmalate => 4-Methyl-2-oxopentanoate. (2R,3S)-3-Isopropylmalate + NAD+ <=> (2S)-2-Isopropyl-3-oxosuccinate + NADH + H+ (R04426, EC 1.1.1.85). Catalysed by 3-isopropylmalate dehydrogenase: Za10_0589. Then: 4-Methyl-2-oxopentanoate + CO2 <=> (2S)-2-Isopropyl-3-oxosuccinate (R01652). Non-enzymatic.

Phenylalanine biosynthesis, chorismate => phenylpyruvate => phenylalanine (module M00024, complete in this genome)
(1) Chorismate <=> Prephenate (R01715, EC 5.4.99.5). Catalysed by chorismate mutase: Za10_0692.
(2) Prephenate <=> Phenylpyruvate. Prephenate <=> Phenylpyruvate + H2O + CO2 (R01373, EC 4.2.1.51). Catalysed by prephenate dehydratase: Za10_1541.
(3) Phenylpyruvate <=> L-Phenylalanine. L-Phenylalanine + 2-Oxoglutarate <=> Phenylpyruvate + L-Glutamate (R00694, EC 2.6.1.1, 2.6.1.57, 2.6.1.9). Catalysed by aspartate aminotransferase: Za10_0896; histidinol-phosphate aminotransferase: Za10_0693, Za10_0825, Za10_1175; aromatic-amino-acid transaminase: Za10_0361.

Tyrosine biosynthesis, chorismate => arogenate => tyrosine (module M00040, complete in this genome)
(1) Chorismate <=> Prephenate. Reaction R01715 (Za10_0692), as in step 1 of module M00024.
(2) Prephenate <=> L-Arogenate. Oxaloacetate + L-Arogenate <=> L-Aspartate + Prephenate (R01731, EC 2.6.1.57). Catalysed by aromatic-amino-acid transaminase: Za10_0361.
(3) L-Arogenate <=> L-Tyrosine. L-Arogenate + NAD+ <=> L-Tyrosine + CO2 + NADH + H+ (R00732, EC 1.3.1.43). Catalysed by cyclohexadieny/prephenate dehydrogenase: Za10_0826.

Cysteine biosynthesis, serine => cysteine (module M00021, complete in this genome)
(1) L-Serine <=> O-Acetyl-L-serine. L-Serine + Acetyl-CoA <=> O-Acetyl-L-serine + CoA (R00586, EC 2.3.1.30). Catalysed by serine O-acetyltransferase: Za10_1490.
(2) O-Acetyl-L-serine + Hydrogen sulfide <=> L-Cysteine. O-Acetyl-L-serine + Hydrogen sulfide <=> L-Cysteine + Acetate (R00897, EC 2.5.1.47). Catalysed by cysteine synthase: Za10_0467, Za10_0528.

Riboflavin biosynthesis, plants and bacteria, GTP => riboflavin/FMN/FAD (module M00125, partly present)
(1) GTP <=> 2,5-Diamino-6-(5-phospho-D-ribosylamino)pyrimidin-4(3H)-one. GTP + 4 H2O <=> Formate + 2,5-Diamino-6-(5-phospho-D-ribosylamino)pyrimidin-4(3H)-one + 2 Orthophosphate (R00425, EC 3.5.4.25). Catalysed by GTP cyclohydrolase II: Za10_1521; 3,4-dihydroxy 2-butanone 4-phosphate synthase / GTP cyclohydrolase II: Za10_0780.
(2) 2,5-Diamino-6-(5-phospho-D-ribosylamino)pyrimidin-4(3H)-one <=> 5-Amino-6-(5'-phosphoribosylamino)uracil. 2,5-Diamino-6-(5-phospho-D-ribosylamino)pyrimidin-4(3H)-one + H2O <=> 5-Amino-6-(5'-phosphoribosylamino)uracil + Ammonia (R03459, EC 3.5.4.26). Catalysed by diaminohydroxyphosphoribosylaminopyrimidine deaminase / 5-amino-6-(5-phosphoribosylamino)uracil reductase: Za10_0778.
(3) 5-Amino-6-(5'-phosphoribosylamino)uracil <=> 5-Amino-6-(5'-phospho-D-ribitylamino)uracil. 5-Amino-6-(5'-phospho-D-ribitylamino)uracil + NADP+ <=> 5-Amino-6-(5'-phosphoribosylamino)uracil + NADPH + H+ (R03458, EC 1.1.1.193). Catalysed by diaminohydroxyphosphoribosylaminopyrimidine deaminase / 5-amino-6-(5-phosphoribosylamino)uracil reductase: Za10_0778.
(4) 5-Amino-6-(5'-phospho-D-ribitylamino)uracil <=> 5-Amino-6-(1-D-ribitylamino)uracil. Reaction R07280. No gene is listed for this step.
(5) New starting compound: D-Ribulose 5-phosphate <=> L-3,4-Dihydroxybutan-2-one 4-phosphate. D-Ribulose 5-phosphate <=> L-3,4-Dihydroxybutan-2-one 4-phosphate + Formate (R07281, EC 4.1.99.12). Catalysed by 3,4-dihydroxy 2-butanone 4-phosphate synthase / GTP cyclohydrolase II: Za10_0780.
(6) 5-Amino-6-(1-D-ribitylamino)uracil + L-3,4-Dihydroxybutan-2-one 4-phosphate <=> 6,7-Dimethyl-8-(D-ribityl)lumazine. 5-Amino-6-(1-D-ribitylamino)uracil + L-3,4-Dihydroxybutan-2-one 4-phosphate <=> 6,7-Dimethyl-8-(D-ribityl)lumazine + 2 H2O + Orthophosphate (R04457, EC 2.5.1.78). Catalysed by 6,7-dimethyl-8-ribityllumazine synthase: Za10_0781.
(7) 6,7-Dimethyl-8-(D-ribityl)lumazine <=> Riboflavin. 2 6,7-Dimethyl-8-(D-ribityl)lumazine <=> Riboflavin + 5-Amino-6-(1-D-ribitylamino)uracil (R00066, EC 2.5.1.9). Catalysed by riboflavin synthase: Za10_0779.
(8) Riboflavin <=> FMN. ATP + Riboflavin <=> ADP + FMN (R00549, EC 2.7.1.26). Catalysed by riboflavin kinase / FMN adenylyltransferase: Za10_0910.
(9) FMN <=> FAD. ATP + FMN <=> Diphosphate + FAD (R00161, EC 2.7.7.2). Catalysed by riboflavin kinase / FMN adenylyltransferase: Za10_0910.

Heme biosynthesis, plants and bacteria, glutamate => heme (module M00121, partly present)
(1) L-Glutamate <=> L-Glutamyl-tRNA(Glu). tRNA(Glu) + L-Glutamate + ATP <=> L-Glutamyl-tRNA(Glu) + Diphosphate + AMP (R05578, EC 6.1.1.17). Catalysed by glutamyl-tRNA synthetase: Za10_0398, Za10_1205.
(2) L-Glutamyl-tRNA(Glu) <=> (S)-4-Amino-5-oxopentanoate. Reaction R04109. No gene is listed for this step.
(3) (S)-4-Amino-5-oxopentanoate <=> 5-Aminolevulinate. Reaction R02272. No gene is listed for this step.
(4) 5-Aminolevulinate <=> Porphobilinogen. 2 5-Aminolevulinate <=> Porphobilinogen + 2 H2O (R00036, EC 4.2.1.24). Catalysed by porphobilinogen synthase: Za10_1261.
(5) Porphobilinogen <=> Hydroxymethylbilane. 4 Porphobilinogen + H2O <=> Hydroxymethylbilane + 4 Ammonia (R00084, EC 2.5.1.61). Catalysed by hydroxymethylbilane synthase: Za10_1240.
(6) Hydroxymethylbilane <=> Uroporphyrinogen III. Hydroxymethylbilane <=> Uroporphyrinogen III + H2O (R03165, EC 4.2.1.75). Catalysed by uroporphyrinogen-III synthase: Za10_1241.
(7) Uroporphyrinogen III <=> Coproporphyrinogen III. Uroporphyrinogen III <=> Coproporphyrinogen III + 4 CO2 (R03197, EC 4.1.1.37). Catalysed by uroporphyrinogen decarboxylase: Za10_1178.
(8) Coproporphyrinogen III <=> Protoporphyrinogen IX. Coproporphyrinogen III + Oxygen <=> Protoporphyrinogen IX + 2 CO2 + 2 H2O (R03220, EC 1.3.3.3). Catalysed by coproporphyrinogen III oxidase: Za10_0349. Alternatively: Coproporphyrinogen III + 2 S-Adenosyl-L-methionine <=> Protoporphyrinogen IX + 2 CO2 + 2 L-Methionine + 2 5'-Deoxyadenosine (R06895, EC 1.3.98.3). Catalysed by oxygen-independent coproporphyrinogen III oxidase: Za10_1815.
(9) Protoporphyrinogen IX => Protoporphyrin. Protoporphyrinogen IX + 3 Acceptor <=> Protoporphyrin + 3 Reduced acceptor (R12605, EC 1.3.99.-). Catalysed by protoporphyrinogen IX oxidase: Za10_1179.
(10) Protoporphyrin <=> Heme. Protoporphyrin + Fe2+ <=> Heme + 2 H+ (R00310, EC 4.98.1.1). Catalysed by protoporphyrin/coproporphyrin ferrochelatase: Za10_0923.

C5 isoprenoid biosynthesis, non-mevalonate pathway (module M00096, partly present)
(1) D-Glyceraldehyde 3-phosphate + Pyruvate <=> 1-Deoxy-D-xylulose 5-phosphate. Pyruvate + D-Glyceraldehyde 3-phosphate <=> 1-Deoxy-D-xylulose 5-phosphate + CO2 (R05636, EC 2.2.1.7). Catalysed by 1-deoxy-D-xylulose-5-phosphate synthase: Za10_0097, Za10_1616.
(2) 1-Deoxy-D-xylulose 5-phosphate <=> 2-C-Methyl-D-erythritol 4-phosphate. 2-C-Methyl-D-erythritol 4-phosphate + NADP+ <=> 1-Deoxy-D-xylulose 5-phosphate + NADPH + H+ (R05688, EC 1.1.1.267). Catalysed by 1-deoxy-D-xylulose-5-phosphate reductoisomerase: Za10_0176.
(3) 2-C-Methyl-D-erythritol 4-phosphate <=> 4-(Cytidine 5'-diphospho)-2-C-methyl-D-erythritol. 2-C-Methyl-D-erythritol 4-phosphate + CTP <=> 4-(Cytidine 5'-diphospho)-2-C-methyl-D-erythritol + Diphosphate (R05633, EC 2.7.7.60). Catalysed by 2-C-methyl-D-erythritol 4-phosphate cytidylyltransferase / 2-C-methyl-D-erythritol 2,4-cyclodiphosphate synthase: Za10_0198.
(4) 4-(Cytidine 5'-diphospho)-2-C-methyl-D-erythritol <=> 2-Phospho-4-(cytidine 5'-diphospho)-2-C-methyl-D-erythritol. 4-(Cytidine 5'-diphospho)-2-C-methyl-D-erythritol + ATP <=> 2-Phospho-4-(cytidine 5'-diphospho)-2-C-methyl-D-erythritol + ADP (R05634, EC 2.7.1.148). Catalysed by 4-diphosphocytidyl-2-C-methyl-D-erythritol kinase: Za10_0147.
(5) 2-Phospho-4-(cytidine 5'-diphospho)-2-C-methyl-D-erythritol <=> 2-C-Methyl-D-erythritol 2,4-cyclodiphosphate. 2-Phospho-4-(cytidine 5'-diphospho)-2-C-methyl-D-erythritol <=> 2-C-Methyl-D-erythritol 2,4-cyclodiphosphate + CMP (R05637, EC 4.6.1.12). Catalysed by 2-C-methyl-D-erythritol 4-phosphate cytidylyltransferase / 2-C-methyl-D-erythritol 2,4-cyclodiphosphate synthase: Za10_0198.
(6) 2-C-Methyl-D-erythritol 2,4-cyclodiphosphate <=> 1-Hydroxy-2-methyl-2-butenyl 4-diphosphate. 2-C-Methyl-D-erythritol 2,4-cyclodiphosphate + 2 Reduced ferredoxin <=> 1-Hydroxy-2-methyl-2-butenyl 4-diphosphate + H2O + 2 Oxidized ferredoxin (R08689, EC 1.17.7.1). Catalysed by (E)-4-hydroxy-3-methylbut-2-enyl-diphosphate synthase: Za10_1028. Alternatively: 1-Hydroxy-2-methyl-2-butenyl 4-diphosphate + H2O + Oxidized flavodoxin <=> 2-C-Methyl-D-erythritol 2,4-cyclodiphosphate + Reduced flavodoxin (R10859, EC 1.17.7.3). Catalysed by (E)-4-hydroxy-3-methylbut-2-enyl-diphosphate synthase: Za10_1028.
(7) 1-Hydroxy-2-methyl-2-butenyl 4-diphosphate <=> Isopentenyl diphosphate. 1-Hydroxy-2-methyl-2-butenyl 4-diphosphate + 2 Reduced ferredoxin + 2 H+ <=> Isopentenyl diphosphate + 2 Oxidized ferredoxin + H2O (R05884, EC 1.17.7.4). Catalysed by 4-hydroxy-3-methylbut-2-en-1-yl diphosphate reductase: Za10_0417.
(8) Isopentenyl diphosphate <=> Dimethylallyl diphosphate. Reaction R01123. No gene is listed for this step.

Lysine biosynthesis, DAP aminotransferase pathway, aspartate => lysine (module M00527, partly present)
(1) L-Aspartate <=> 4-Phospho-L-aspartate. Reaction R00480 (Za10_1564), as in step 1 of module M00018.
(2) 4-Phospho-L-aspartate <=> L-Aspartate 4-semialdehyde. Reaction R02291 (Za10_1780), as in step 2 of module M00018.
(3) L-Aspartate 4-semialdehyde <=> (2S,4S)-4-Hydroxy-2,3,4,5-tetrahydrodipicolinate. L-Aspartate 4-semialdehyde + Pyruvate <=> (2S,4S)-4-Hydroxy-2,3,4,5-tetrahydrodipicolinate + H2O (R10147, EC 4.3.3.7). Catalysed by 4-hydroxy-tetrahydrodipicolinate synthase: Za10_0553, Za10_1385.
(4) (2S,4S)-4-Hydroxy-2,3,4,5-tetrahydrodipicolinate <=> 2,3,4,5-Tetrahydrodipicolinate. 2,3,4,5-Tetrahydrodipicolinate + NAD+ + H2O <=> (2S,4S)-4-Hydroxy-2,3,4,5-tetrahydrodipicolinate + NADH + H+ (R04198, EC 1.17.1.8). Catalysed by 4-hydroxy-tetrahydrodipicolinate reductase: Za10_0565. Alternatively: 2,3,4,5-Tetrahydrodipicolinate + NADP+ + H2O <=> (2S,4S)-4-Hydroxy-2,3,4,5-tetrahydrodipicolinate + NADPH + H+ (R04199, EC 1.17.1.8). Catalysed by 4-hydroxy-tetrahydrodipicolinate reductase: Za10_0565.
(5) 2,3,4,5-Tetrahydrodipicolinate <=> LL-2,6-Diaminoheptanedioate. Reaction R07613. No gene is listed for this step.
(6) LL-2,6-Diaminoheptanedioate <=> meso-2,6-Diaminoheptanedioate (R02735, EC 5.1.1.7). Catalysed by diaminopimelate epimerase: Za10_0242.
(7) meso-2,6-Diaminoheptanedioate <=> L-Lysine. meso-2,6-Diaminoheptanedioate <=> L-Lysine + CO2 (R00451, EC 4.1.1.20). Catalysed by diaminopimelate decarboxylase: Za10_1458.

Ubiquinone biosynthesis, prokaryotes, chorismate (+ polyprenyl-PP) => ubiquinol (module M00117, partly present)
(1) Chorismate <=> 4-Hydroxybenzoate. Reaction R01302. No gene is listed for this step.
(2) 4-Hydroxybenzoate + all-trans-Polyprenyl diphosphate <=> 4-Hydroxy-3-polyprenylbenzoate. all-trans-Polyprenyl diphosphate + 4-Hydroxybenzoate <=> 4-Hydroxy-3-polyprenylbenzoate + Diphosphate (R05000, EC 2.5.1.39). Catalysed by 4-hydroxybenzoate polyprenyltransferase: Za10_1769.
(3) 4-Hydroxy-3-polyprenylbenzoate <=> 2-Polyprenylphenol. Reaction R04985. No gene is listed for this step.
(4) 2-Polyprenylphenol <=> 2-Polyprenyl-6-hydroxyphenol. Reaction R08768. No gene is listed for this step.
(5) 2-Polyprenyl-6-hydroxyphenol <=> 2-Polyprenyl-6-methoxyphenol. 2-Polyprenyl-6-hydroxyphenol + S-Adenosyl-L-methionine <=> 2-Polyprenyl-6-methoxyphenol + S-Adenosyl-L-homocysteine (R08769, EC 2.1.1.222). Catalysed by 2-polyprenyl-6-hydroxyphenyl methylase / 3-demethylubiquinone-9 3-methyltransferase: Za10_1563.
(6) 2-Polyprenyl-6-methoxyphenol <=> 2-Methoxy-6-all-trans-polyprenyl-1,4-benzoquinol. 2-Polyprenyl-6-methoxyphenol + Oxygen <=> 2-Methoxy-6-all-trans-polyprenyl-1,4-benzoquinol + H2O (R12658, EC 1.14.13.-). Catalysed by 2-octaprenyl-6-methoxyphenol hydroxylase: Za10_1516.
(7) 2-Methoxy-6-all-trans-polyprenyl-1,4-benzoquinol <=> 5-Methoxy-2-methyl-3-(all-trans-polyprenyl)benzene-1,4-diol. S-Adenosyl-L-methionine + 2-Methoxy-6-all-trans-polyprenyl-1,4-benzoquinol <=> S-Adenosyl-L-homocysteine + 5-Methoxy-2-methyl-3-(all-trans-polyprenyl)benzene-1,4-diol (R09737, EC 2.1.1.201). Catalysed by demethylmenaquinone methyltransferase / 2-methoxy-6-polyprenyl-1,4-benzoquinol methylase: Za10_0141.
(8) 5-Methoxy-2-methyl-3-(all-trans-polyprenyl)benzene-1,4-diol <=> 3-Demethylubiquinol. 5-Methoxy-2-methyl-3-(all-trans-polyprenyl)benzene-1,4-diol + Reduced acceptor + Oxygen <=> 3-Demethylubiquinol + Acceptor + H2O (R12067, EC 1.14.99.60). Catalysed by 3-demethoxyubiquinol 3-hydroxylase: Za10_1549.
(9) 3-Demethylubiquinol <=> Ubiquinol. S-Adenosyl-L-methionine + 3-Demethylubiquinol <=> S-Adenosyl-L-homocysteine + Ubiquinol (R12657, EC 2.1.1.64). Catalysed by 2-polyprenyl-6-hydroxyphenyl methylase / 3-demethylubiquinone-9 3-methyltransferase: Za10_1563.

Siroheme biosynthesis, glutamyl-tRNA => siroheme (module M00846, partly present)
(1) L-Glutamyl-tRNA(Glu) <=> (S)-4-Amino-5-oxopentanoate. Reaction R04109. No gene is listed for this step.
(2) (S)-4-Amino-5-oxopentanoate <=> 5-Aminolevulinate. Reaction R02272. No gene is listed for this step.
(3) 5-Aminolevulinate <=> Porphobilinogen. Reaction R00036 (Za10_1261), as in step 4 of module M00121.
(4) Porphobilinogen <=> Hydroxymethylbilane. Reaction R00084 (Za10_1240), as in step 5 of module M00121.
(5) Hydroxymethylbilane <=> Uroporphyrinogen III. Reaction R03165 (Za10_1241), as in step 6 of module M00121.
(6) Uroporphyrinogen III <=> Precorrin 2. 2 S-Adenosyl-L-methionine + Uroporphyrinogen III <=> 2 S-Adenosyl-L-homocysteine + Precorrin 2 (R03194, EC 2.1.1.107). Catalysed by uroporphyrin-III C-methyltransferase / precorrin-2 dehydrogenase / sirohydrochlorin ferrochelatase: Za10_1171; uroporphyrin-III C-methyltransferase: Za10_0069.
(7) Precorrin 2 <=> Sirohydrochlorin. Precorrin 2 + NAD+ <=> Sirohydrochlorin + NADH + H+ (R03947, EC 1.3.1.76). Catalysed by uroporphyrin-III C-methyltransferase / precorrin-2 dehydrogenase / sirohydrochlorin ferrochelatase: Za10_1171.
(8) Sirohydrochlorin <=> Siroheme. Siroheme + 2 H+ <=> Fe2+ + Sirohydrochlorin (R02864, EC 4.99.1.4). Catalysed by uroporphyrin-III C-methyltransferase / precorrin-2 dehydrogenase / sirohydrochlorin ferrochelatase: Za10_1171.

Ubiquinone biosynthesis, O2-independent, prokaryotes, chorismate (+ polyprenyl-PP) => ubiquinol (module M00989, partly present)
(1) Chorismate <=> 4-Hydroxybenzoate. Reaction R01302. No gene is listed for this step.
(2) 4-Hydroxybenzoate + all-trans-Polyprenyl diphosphate <=> 4-Hydroxy-3-polyprenylbenzoate. Reaction R05000 (Za10_1769), as in step 2 of module M00117.
(3) 4-Hydroxy-3-polyprenylbenzoate <=> 2-Polyprenylphenol. Reaction R04985. No gene is listed for this step.
(4) 2-Polyprenylphenol <=> 2-Polyprenyl-6-hydroxyphenol. 2-Polyprenylphenol + Prephenate + Acceptor <=> 2-Polyprenyl-6-hydroxyphenol + Phenylpyruvate + CO2 + Reduced acceptor (R13439, EC 1.97.1.15). Catalysed by 2-(all-trans-polyprenyl)phenol 6-hydroxylase (prephenate) UbiU: Za10_1218; 2-(all-trans-polyprenyl)phenol 6-hydroxylase (prephenate) UbiV: Za10_1219.
(5) 2-Polyprenyl-6-hydroxyphenol <=> 2-Polyprenyl-6-methoxyphenol. Reaction R08769 (Za10_1563), as in step 5 of module M00117.
(6) 2-Polyprenyl-6-methoxyphenol <=> 2-Methoxy-6-all-trans-polyprenyl-1,4-benzoquinol. 2-Polyprenyl-6-methoxyphenol + Prephenate + Acceptor <=> 2-Methoxy-6-all-trans-polyprenyl-1,4-benzoquinol + Phenylpyruvate + CO2 + Reduced acceptor (R13440, EC 1.97.1.15). Catalysed by 2-(all-trans-polyprenyl)phenol 6-hydroxylase (prephenate) UbiU: Za10_1218; 2-(all-trans-polyprenyl)phenol 6-hydroxylase (prephenate) UbiV: Za10_1219.
(7) 2-Methoxy-6-all-trans-polyprenyl-1,4-benzoquinol <=> 5-Methoxy-2-methyl-3-(all-trans-polyprenyl)benzene-1,4-diol. Reaction R09737 (Za10_0141), as in step 7 of module M00117.
(8) 5-Methoxy-2-methyl-3-(all-trans-polyprenyl)benzene-1,4-diol <=> 3-Demethylubiquinol. 5-Methoxy-2-methyl-3-(all-trans-polyprenyl)benzene-1,4-diol + Prephenate + Acceptor <=> 3-Demethylubiquinol + Phenylpyruvate + CO2 + Reduced acceptor (R13441, EC 1.97.1.15). Catalysed by 2-(all-trans-polyprenyl)phenol 6-hydroxylase (prephenate) UbiU: Za10_1218; 2-(all-trans-polyprenyl)phenol 6-hydroxylase (prephenate) UbiV: Za10_1219.
(9) 3-Demethylubiquinol <=> Ubiquinol. Reaction R12657 (Za10_1563), as in step 9 of module M00117.

Ornithine-ammonia cycle (module M00978, partly present)
(1) Ammonia <=> L-Glutamine. ATP + L-Glutamate + Ammonia <=> ADP + Orthophosphate + L-Glutamine (R00253, EC 6.3.1.2). Catalysed by glutamine synthetase: Za10_0761.
(2) L-Glutamine <=> Carbamoyl phosphate. 2 ATP + L-Glutamine + HCO3- + H2O <=> 2 ADP + Orthophosphate + L-Glutamate + Carbamoyl phosphate (R00575, EC 6.3.5.5). Catalysed by carbamoyl-phosphate synthase large subunit: Za10_1599; carbamoyl-phosphate synthase small subunit: Za10_1598.
(3) Carbamoyl phosphate <=> L-Citrulline. Carbamoyl phosphate + L-Ornithine <=> Orthophosphate + L-Citrulline (R01398, EC 2.1.3.3). Catalysed by ornithine carbamoyltransferase: Za10_0836.
(4) L-Citrulline <=> N-(L-Arginino)succinate. ATP + L-Citrulline + L-Aspartate <=> AMP + Diphosphate + N-(L-Arginino)succinate (R01954, EC 6.3.4.5). Catalysed by argininosuccinate synthase: Za10_0273.
(5) N-(L-Arginino)succinate <=> L-Arginine. N-(L-Arginino)succinate <=> Fumarate + L-Arginine (R01086, EC 4.3.2.1). Catalysed by argininosuccinate lyase: Za10_1456.
(6) L-Arginine <=> CO2 + Ammonia. Reaction R13308. No gene is listed for this step.

Pantothenate biosynthesis, valine/L-aspartate => pantothenate (module M00119, partly present)
(1) L-Valine <=> 3-Methyl-2-oxobutanoic acid. Reaction R01214 (Za10_0386, Za10_1084), as in step 5 of module M00019.
(2) 3-Methyl-2-oxobutanoic acid <=> 2-Dehydropantoate. 5,10-Methylenetetrahydrofolate + 3-Methyl-2-oxobutanoic acid + H2O <=> Tetrahydrofolate + 2-Dehydropantoate (R01226, EC 2.1.2.11). Catalysed by 3-methyl-2-oxobutanoate hydroxymethyltransferase: Za10_1199.
(3) 2-Dehydropantoate <=> (R)-Pantoate. Reaction R02472. No gene is listed for this step.
(4) New starting compound: L-Aspartate <=> beta-Alanine. Reaction R00489. No gene is listed for this step.
(5) (R)-Pantoate + beta-Alanine <=> Pantothenate. ATP + (R)-Pantoate + beta-Alanine <=> AMP + Diphosphate + Pantothenate (R02473, EC 6.3.2.1). Catalysed by pantoate--beta-alanine ligase: Za10_1198.

C10-C20 isoprenoid biosynthesis, bacteria (module M00364, partly present)
(1) Dimethylallyl diphosphate + Isopentenyl diphosphate <=> Geranyl diphosphate. Dimethylallyl diphosphate + Isopentenyl diphosphate <=> Diphosphate + Geranyl diphosphate (R01658, EC 2.5.1.1). Catalysed by farnesyl diphosphate synthase: Za10_0436.
(2) Geranyl diphosphate + Isopentenyl diphosphate <=> trans,trans-Farnesyl diphosphate. Geranyl diphosphate + Isopentenyl diphosphate <=> Diphosphate + trans,trans-Farnesyl diphosphate (R02003, EC 2.5.1.10). Catalysed by farnesyl diphosphate synthase: Za10_0436.
(3) trans,trans-Farnesyl diphosphate + Isopentenyl diphosphate <=> Geranylgeranyl diphosphate. Reaction R02061. No gene is listed for this step.

Further reactions
- 2-Phosphoglycolate <=> Glycolate. 2-Phosphoglycolate + H2O <=> Glycolate + Orthophosphate (R01334, EC 3.1.3.18). Catalysed by phosphoglycolate phosphatase: Za10_0757.
- Hydrogen peroxide <=> Oxygen. 2 Hydrogen peroxide <=> Oxygen + 2 H2O (R00009, EC 1.11.1.6). Catalysed by catalase: Za10_0380, Za10_1329.
- Glycine <=> L-Serine. 5,10-Methylenetetrahydrofolate + Glycine + H2O <=> Tetrahydrofolate + L-Serine (R00945, EC 2.1.2.1). Catalysed by glycine hydroxymethyltransferase: Za10_0129.
- Hydroxypyruvate <=> D-Glycerate. D-Glycerate + NAD+ <=> Hydroxypyruvate + NADH + H+ (R01388, EC 1.1.1.81). Catalysed by glyoxylate/hydroxypyruvate reductase: Za10_1258.
